Path2Models BMID000000141601: Selenocompound metabolism
Organism: Fluviicola taffensis (strain DSM 16823 / RW262 / RW262)
8 reactions and 11 genes.
The model assigns no subsystems; reactions are grouped by the KEGG pathway of their KEGG reaction, so a group may be only a fragment of its pathway. Arrows are two-way because the pipeline did not curate directions.

reaction | equation | compartment | EC | gene rule | PMID
MNXR15372_i: Hydrogen selenide:NADP+ oxidoreductase | 2 H(+) + 3 H2O + 3 NADP(+) + hydrogen selenide <-> 5 H(+) + selenous acid + 3 NADPH | intracellular | 1.8.1.2, 1.8.1.9 | Fluta_0828 or Fluta_3453 or Fluta_3920 | -
MNXR61124_i: R09367 | H(+) + selenous acid + 4 glutathione <-> glutathione disulfide(2-) + 3 H2O + selenodiglutathione(2-) | intracellular | - | - | -
MNXR57189_i: L-selenocysteine selenide-lyase (L-alanine-forming) | H(+) + L-alanine zwitterion + an oxidized electron acceptor + hydrogen selenide <-> AH2 + L-selenocysteine zwitterion | intracellular | 4.4.1.16 | Fluta_2078 | -
MNXR55908_i: ATP:selenate adenylyltransferase | 2 H(+) + selenic acid + ATP <-> 2 H(+) + diphosphate(3-) + adenosine 5'-phosphoselenate | intracellular | 2.7.7.4 | Fluta_3921 or Fluta_3922 or MetaCyc_GHMH_3971_MONOMER or MetaCyc_GHMH_3972_MONOMER | -
MNXR59708_i: Selenomethionine:tRNAMet ligase (AMP-forming) | diphosphate(3-) + AMP + Sem-tRNA(Met) <-> L-selenomethionine + ATP + tRNA(Met) | intracellular | 6.1.1.10 | Fluta_1514 | -
MNXR61122_i: 5-methyltetrahydropteroyltri-L-glutamate:L-selenohomocysteine Se-methyltransferase | 5 H(+) + L-selenomethionine + tetrahydropteroyltri-L-glutamate(4-) <-> 5 H(+) + selenohomocysteine + 5-methyltetrahydropteroyltri-L-glutamate(4-) | intracellular | 2.1.1.13, 2.1.1.14 | Fluta_1067 or Fluta_1068 | -
MNXR61123_i: Se-methyl-L-selenocysteine methaneselenol-lyase (deaminating; pyruvate-forming) | H2O + Se-methyl-L-selenocysteine zwitterion <-> NH4(+) + pyruvate + methylselenol | intracellular | 4.4.1.16 | Fluta_2078 | -
MNXR61128_i: methaneselenol:NADP+ oxidoreductase | 2 H2O + 2 NADP(+) + methylselenol <-> 2 H(+) + Methylselenic acid + 2 NADPH | intracellular | 1.8.1.9 | Fluta_0828 or Fluta_3453 or Fluta_3920 | -

Genes: Fluta_0828, Fluta_3453, Fluta_3920, Fluta_1514, Fluta_2078, Fluta_3921, Fluta_3922, MetaCyc_GHMH_3971_MONOMER, MetaCyc_GHMH_3972_MONOMER, Fluta_1067, Fluta_1068